One subsystem of 1437007.3 (emmamglass/PATHGENN), a genome-scale metabolic model of Streptococcus pyogenes STAB902: 3 reactions and 2 genes.
The model file names no subsystems; reactions are grouped by the subsystem or pathway that their identifiers have in BiGG, VMH, KEGG or MetaCyc, so a group may be only a fragment of its pathway.
The model names genes by KEGG entries, such as caph:CGC49_06600. These are probably homologs, not this organism's own genes.

reaction | equation | compartment | EC | gene rule | PMID
rxn07804 | Trinitrotoluene + 2 NADPH + 2 H+ <-> 4-Hydroxylamino-2,6-dinitrotoluene + H2O + 2 NADP | cytosol | 1.-.-.- | caph:CGC49_06600 or mart:BTR34_17635 | -
rxn07807 | 2 NADH + 2 H+ + Trinitrotoluene <-> H2O + 2 NAD + 4-Hydroxylamino-2,6-dinitrotoluene | cytosol | 1.-.-.- | caph:CGC49_06600 or mart:BTR34_17635 | -
rxn07832 | 2 NADH + 2 H+ + Trinitrotoluene <-> 2-Hydroxylamino-4,6-dinitrotoluene + H2O + 2 NAD | cytosol | 1.-.-.- | caph:CGC49_06600 or mart:BTR34_17635 | -

Genes: caph:CGC49_06600, mart:BTR34_17635

Subsystem: Nitrotoluene degradation